Cardiolipin Biosynthesis CL(18:0/20:3(11Z,14Z,17Z)/14:0/20:4(5Z,8Z,11Z,14Z)) (SMP0651093)

Organism: Rattus norvegicus
Category: Metabolite Pathway / Metabolic
Propagated by homology from SMP0213186

Summary
Cardiolipin (CL) is an important component of the inner mitochondrial membrane where it constitutes about 20% of the total lipid composition. It is essential for the optimal function of numerous enzymes that are involved in mitochondrial energy metabolism (Wikipedia). Cardiolipin biosynthesis occurs mainly in the mitochondria, but there also exists an alternative synthesis route for CDP-diacylglycerol that takes place in the endoplasmic reticulum. This second route may supplement this pathway. All membrane-localized enzymes are coloured dark green in the image. First, dihydroxyacetone phosphate (or glycerone phosphate) from glycolysis is used by the cytosolic enzyme glycerol-3-phosphate dehydrogenase [NAD(+)] to synthesize sn-glycerol 3-phosphate. Second, the mitochondrial outer membrane enzyme glycerol-3-phosphate acyltransferase esterifies an acyl-group to the sn-1 position of sn-glycerol 3-phosphate to form 1-acyl-sn-glycerol 3-phosphate (lysophosphatidic acid or LPA). Third, the enzyme 1-acyl-sn-glycerol-3-phosphate acyltransferase converts LPA into phosphatidic acid (PA or 1,2-diacyl-sn-glycerol 3-phosphate) by esterifying an acyl-group to the sn-2 position of the glycerol backbone. PA is then transferred to the inner mitochondrial membrane to continue cardiolipin synthesis. Fourth, magnesium-dependent phosphatidate cytidylyltransferase catalyzes the conversion of PA into CDP-diacylglycerol. Fifth, CDP-diacylglycerol--glycerol-3-phosphate 3-phosphatidyltransferase synthesizes phosphatidylglycerophosphate (PGP). Sixth, phosphatidylglycerophosphatase and protein-tyrosine phosphatase dephosphorylates PGP to form phosphatidylglycerol (PG). Last, cardiolipin synthase catalyzes the synthesis of cardiolipin by transferring a phosphatidyl group from a second CDP-diacylglycerol to PG. It requires a divalent metal cation cofactor.

References
PMID 15057822, PMID 22673903, PMID 15489334, PMID 15632090